One subsystem of SRR9205791.asm1 (Gibbons-Lab/2021_microbiome_course_data), a genome-scale metabolic model of an organism or community that the file does not name: 12 reactions and 9 genes.
The model file names no subsystems; reactions are grouped by the subsystem or pathway that their identifiers have in BiGG, VMH, KEGG or MetaCyc, so a group may be only a fragment of its pathway.

1. Beta-glucosidase, EC 3.2.1.21, 3.2.1.74
   Cellobiose + H2O <=> 2 D-Glucose  (cytosol)
   Genes: k141_56_1 or k141_95_111

2. Maltose 6  phosphate glucosidase, EC 3.2.1.122
   H2O + Maltose 6'-phosphate <=> D-Glucose 6-phosphate + D-Glucose  (cytosol)

3. Beta-glucoside kinase
   ATP + Cellobiose + H2O => ADP + D-Glucose 6-phosphate + D-Glucose + H+  (cytosol)
   Genes: k141_29_7

4. Glycogen synthase  ADPGlc   4 units
   4 ADPglucose => 4 ADP + Glycogen 4 units linear glucan + 4 H+  (cytosol)

5. 1 4 alpha glucan branching enzyme  glyg4n   bglyg4n
   Glycogen 4 units linear glucan => Branching glycogen 4 units  (cytosol)

6. Glycogen debranching enzyme  bglyg4n   glyg4n
   Branching glycogen 4 units => Glycogen 4 units linear glucan  (cytosol)
   Genes: k141_84_9

7. Isoamylase
   Branching glycogen 4 units + H2O => Maltotetraose  (cytosol)
   Genes: k141_84_9

8. RXN-12960
   ATP + Maltose <=> ADP + H+ + Alpha-maltose 1-phosphate  (cytosol)
   Genes: k141_100_2

9. Maltosyltransferase  4 units specific
   2 Alpha-maltose 1-phosphate => Glycogen 4 units linear glucan + 2 Phosphate  (cytosol)

10. Alpha glucosidase, EC 3.2.1.20
   H2O + Maltose => 2 D-Glucose  (cytosol)
   Genes: k141_59_5 or k141_95_127

11. MNXR86162
   Maltose + Phosphate => H2O + Maltose 6'-phosphate  (cytosol)
   Genes: k141_117_8

12. PGMT_2
   Beta D Glucose 1 phosphate => D-Glucose 6-phosphate  (cytosol)
   Genes: k141_28_21

Genes: k141_56_1, k141_95_111, k141_29_7, k141_84_9, k141_100_2, k141_59_5, k141_95_127, k141_117_8, k141_28_21

Subsystem: Starch and sucrose metabolism